Path2Models BMID000000140506: Sesquiterpenoid and triterpenoid biosynthesis
Organism: Nakamurella multipartita (strain ATCC 700099 / DSM 44233 / JCM 9543 / Y-104)
1 reaction.
The model assigns no subsystems; reactions are grouped by the KEGG pathway of their KEGG reaction, so a group may be only a fragment of its pathway. Arrows are two-way because the pipeline did not curate directions.

reaction | equation | compartment | EC | gene rule | PMID
2-trans,6-trans-farnesol:NADP+ 1-oxidoreductase | H(+) + (2E,6E)-farnesal + NADPH <-> (2E,6E)-farnesol + NADP(+) | intracellular | 1.1.1.216 | - | -